Transport, periplasmatic in Salmonella enterica subsp enterica serovar Enteritidis str CDC 2010K 1575 (part 2 of 2)
Subsystem of AGORA2 Salmonella enterica subsp enterica serovar Enteritidis str CDC 2010K 1575, a genome-scale metabolic model of Salmonella enterica subsp enterica serovar Enteritidis str CDC 2010K 1575, version 2.01. It holds 404 reactions.

200. Gly-Cys diffusion extracellular to periplasm (GLYCYStex)
   Gly-Cys [extracellular space] ⇌ Gly-Cys [periplasm]

201. Gly-Cys ABC transporter, periplasmatic (GLYCYSabcpp)
   ATP [cytosol] + Gly-Cys [periplasm] + Water [cytosol] → ADP [cytosol] + Gly-Cys [cytosol] + proton [cytosol] + hydrogenphosphate [cytosol]

202. Glycerol diffusion extracellular to periplasm (GLYCtex)
   Glycerol [extracellular space] ⇌ Glycerol [periplasm]

203. Glycerol Transport via Channel, periplasmatic (GLYCtpp)
   Glycerol [cytosol] ⇌ Glycerol [periplasm]

204. Glycyl-L-glutamine diffusion extracellular to periplasm (GLYGLNtex)
   Glycyl-L-glutamine [extracellular space] ⇌ Glycyl-L-glutamine [periplasm]

205. Glycyl-L-glutamine transport via ABC system, periplasmatic (GLYGLNabcpp)
   ATP [cytosol] + Glycyl-L-glutamine [periplasm] + Water [cytosol] → ADP [cytosol] + Glycyl-L-glutamine [cytosol] + proton [cytosol] + hydrogenphosphate [cytosol]

206. Glycyl-L-glutamate diffusion extracellular to periplasm (GLYGLUtex)
   Glycyl-L-glutamate [extracellular space] ⇌ Glycyl-L-glutamate [periplasm]

207. Glycyl-L-glutamate transport via ABC system, periplasmatic (GLYGLUabcpp)
   ATP [cytosol] + Glycyl-L-glutamate [periplasm] + Water [cytosol] → ADP [cytosol] + Glycyl-L-glutamate [cytosol] + proton [cytosol] + hydrogenphosphate [cytosol]

208. Glycylleucine diffusion extracellular to periplasm (GLYLEUtex)
   Glycylleucine [extracellular space] ⇌ Glycylleucine [periplasm]

209. Transport of Glycylleucine by the Apical Pept1 Amino Acid Transporters, periplasmatic (GLYLEUPEPT1tcpp)
   Glycylleucine [periplasm] + proton [periplasm] → Glycylleucine [cytosol] + proton [cytosol]

210. Glycyl-L-methionine diffusion extracellular to periplasm (GLYMETtex)
   Glycyl-L-methionine [extracellular space] ⇌ Glycyl-L-methionine [periplasm]

211. Glycyl-L-methionine transport via ABC system, periplasmatic (GLYMETabcpp)
   ATP [cytosol] + Glycyl-L-methionine [periplasm] + Water [cytosol] → ADP [cytosol] + Glycyl-L-methionine [cytosol] + proton [cytosol] + hydrogenphosphate [cytosol]

212. Glycylphenylalanine diffusion extracellular to periplasm (GLYPHEtex)
   Glycylphenylalanine [extracellular space] ⇌ Glycylphenylalanine [periplasm]

213. Glycyl-L-phenylalanine transport via ABC system, periplasmatic (GLYPHEabcpp)
   ATP [cytosol] + Glycylphenylalanine [periplasm] + Water [cytosol] → ADP [cytosol] + Glycylphenylalanine [cytosol] + proton [cytosol] + hydrogenphosphate [cytosol]

214. Glycylproline diffusion extracellular to periplasm (GLYPROtex)
   Glycylproline [extracellular space] ⇌ Glycylproline [periplasm]

215. Glycyl-L-proline transport via ABC system, periplasmatic (GLYPROabcpp)
   ATP [cytosol] + Glycylproline [periplasm] + Water [cytosol] → ADP [cytosol] + Glycylproline [cytosol] + proton [cytosol] + hydrogenphosphate [cytosol]

216. Glycyl-L-tyrosine diffusion extracellular to periplasm (GLYTYRtex)
   Glycyl-L-tyrosine [extracellular space] ⇌ Glycyl-L-tyrosine [periplasm]

217. Glycyl-L-tyrosine transport via ABC system, periplasmatic (GLYTYRabcpp)
   ATP [cytosol] + Glycyl-L-tyrosine [periplasm] + Water [cytosol] → ADP [cytosol] + Glycyl-L-tyrosine [cytosol] + proton [cytosol] + hydrogenphosphate [cytosol]

218. Glycine diffusion extracellular to periplasm (GLYtex)
   Glycine [extracellular space] ⇌ Glycine [periplasm]

219. Glycine Reversible Transport via Proton Symport, periplasmatic (GLYt2rpp)
   Glycine [periplasm] + proton [periplasm] ⇌ Glycine [cytosol] + proton [cytosol]

220. Water diffusion extracellular to periplasm (H2Otex)
   Water [extracellular space] ⇌ Water [periplasm]

221. H2O Transport via Diffusion, periplasmatic (H2Otpp)
   Water [periplasm] ⇌ Water [cytosol]

222. Hydrogen sulfide diffusion extracellular to periplasm (H2Stex)
   Hydrogen sulfide [extracellular space] ⇌ Hydrogen sulfide [periplasm]

223. h2s transport (diffusion), periplasmatic (H2Stpp)
   Hydrogen sulfide [periplasm] ⇌ Hydrogen sulfide [cytosol]

224. Hexadecanoate (n-C16:0) diffusion extracellular to periplasm (HDCAtex)
   Hexadecanoate (n-C16:0) [extracellular space] ⇌ Hexadecanoate (n-C16:0) [periplasm]

225. Hexadecanoate transport via proton symport, periplasmatic (HDCAt2pp)
   proton [periplasm] + Hexadecanoate (n-C16:0) [periplasm] → proton [cytosol] + Hexadecanoate (n-C16:0) [cytosol]

226. Mercury (Hg+2) ABC transporter, periplasmatic (HG2abcpp)
   ATP [cytosol] + Water [cytosol] + Hg2+ [cytosol] → ADP [cytosol] + proton [cytosol] + Hg2+ [periplasm] + hydrogenphosphate [cytosol]

227. Hg2+ diffusion extracellular to periplasm (HG2tex)
   Hg2+ [extracellular space] ⇌ Hg2+ [periplasm]

228. L-histidine diffusion extracellular to periplasm (HIS_Ltex)
   L-histidine [extracellular space] ⇌ L-histidine [periplasm]

229. Transport of L-Histidine by Y+ Transporter, periplasmatic (HISCAT1pp)
   L-histidine [cytosol] ⇌ L-histidine [periplasm]

230. L-histidine transport via ABC system, periplasmatic (HISabcpp), EC 3.6.3.21
   ATP [cytosol] + Water [cytosol] + L-histidine [periplasm] → ADP [cytosol] + proton [cytosol] + L-histidine [cytosol] + hydrogenphosphate [cytosol]

231. L histidine transport in via proton symport, periplasmatic (HISt2pp)
   proton [periplasm] + L-histidine [periplasm] → proton [cytosol] + L-histidine [cytosol]

232. Hypoxanthine diffusion extracellular to periplasm (HXANtex)
   Hypoxanthine [extracellular space] ⇌ Hypoxanthine [periplasm]

233. Hypoxanthine Transport, periplasmatic (HYXNtpp)
   Hypoxanthine [periplasm] ⇌ Hypoxanthine [cytosol]

234. proton diffusion extracellular to periplasm (Htex)
   proton [extracellular space] ⇌ proton [periplasm]

235. L-isoleucine diffusion extracellular to periplasm (ILE_Ltex)
   L-isoleucine [extracellular space] ⇌ L-isoleucine [periplasm]

236. L-isoleucine transport via ABC system, periplasmatic (ILEabcpp)
   ATP [cytosol] + Water [cytosol] + L-isoleucine [periplasm] → ADP [cytosol] + proton [cytosol] + L-isoleucine [cytosol] + hydrogenphosphate [cytosol]

237. L-isoleucine reversible transport via proton symport, periplasmatic (ILEt2rpp)
   proton [periplasm] + L-isoleucine [periplasm] ⇌ proton [cytosol] + L-isoleucine [cytosol]

238. Isoniazid diffusion extracellular to periplasm (ISNZDtex)
   Isoniazid [extracellular space] ⇌ Isoniazid [periplasm]

239. Isoniazid permease, periplasmatic (ISNZDppp)
   Isoniazid [periplasm] ⇌ Isoniazid [cytosol]

240. potassium diffusion extracellular to periplasm (Ktex)
   potassium [extracellular space] ⇌ potassium [periplasm]

241. potassium transport via uniport reversible (facilitated diffusion), periplasmatic (Kt1rpp)
   potassium [periplasm] ⇌ potassium [cytosol]

242. potassium proton antiporter irreversible, periplasmatic (Kt3pp)
   proton [periplasm] + potassium [cytosol] → proton [cytosol] + potassium [periplasm]

243. D-lactate diffusion extracellular to periplasm (LAC_Dtex)
   D-lactate [extracellular space] ⇌ D-lactate [periplasm]

244. D-Lactate Transport via Proton Symport, periplasmatic (D_LACt2pp)
   proton [periplasm] + D-lactate [periplasm] ⇌ proton [cytosol] + D-lactate [cytosol]

245. L-lactate diffusion extracellular to periplasm (LAC_Ltex)
   L-lactate [extracellular space] ⇌ L-lactate [periplasm]

246. L-Lactate Reversible Transport via Proton Symport, periplasmatic (L_LACt2rpp)
   proton [periplasm] + L-lactate [periplasm] ⇌ proton [cytosol] + L-lactate [cytosol]

247. L-leucine diffusion extracellular to periplasm (LEU_Ltex)
   L-leucine [extracellular space] ⇌ L-leucine [periplasm]

248. L-leucine transport via ABC system, periplasmatic (LEUabcpp)
   ATP [cytosol] + Water [cytosol] + L-leucine [periplasm] → ADP [cytosol] + proton [cytosol] + L-leucine [cytosol] + hydrogenphosphate [cytosol]

249. L-leucine reversible transport via proton symport, periplasmatic (LEUt2rpp)
   proton [periplasm] + L-leucine [periplasm] ⇌ proton [cytosol] + L-leucine [cytosol]

250. Maltohexaose diffusion extracellular to periplasm (MALTHXtex)
   Maltohexaose [extracellular space] ⇌ Maltohexaose [periplasm]

251. maltohexaose transport via ABC system, periplasmatic (MALTHXabcpp)
   ATP [cytosol] + Water [cytosol] + Maltohexaose [periplasm] → ADP [cytosol] + proton [cytosol] + Maltohexaose [cytosol] + hydrogenphosphate [cytosol]

252. maltotriose diffusion extracellular to periplasm (MALTTRtex)
   maltotriose [extracellular space] ⇌ maltotriose [periplasm]

253. Maltotriose transport via ABC system, periplasmatic (MALTTRabcpp), EC 3.6.3
   ATP [cytosol] + Water [cytosol] + maltotriose [periplasm] → ADP [cytosol] + proton [cytosol] + maltotriose [cytosol] + hydrogenphosphate [cytosol]

254. Maltose diffusion extracellular to periplasm (MALTtex)
   Maltose [extracellular space] ⇌ Maltose [periplasm]

255. maltose transport via ABC system, periplasmatic (MALTabcpp), EC 3.6.3.19
   ATP [cytosol] + Water [cytosol] + Maltose [periplasm] → ADP [cytosol] + proton [cytosol] + Maltose [cytosol] + hydrogenphosphate [cytosol]

256. maltose transport via PEP:Pyr PTS, periplasmatic (MALTptspp)
   Maltose [periplasm] + Phosphoenolpyruvate [cytosol] → Maltose 6-phosphate [cytosol] + Pyruvate [cytosol]

257. (S)-malate(2-) diffusion extracellular to periplasm (MAL_Ltex)
   L-malate [extracellular space] ⇌ L-malate [periplasm]

258. na1[c]/malate symporter, periplasmatic (MALNAtpp)
   L-malate [periplasm] + Sodium [periplasm] ⇌ L-malate [cytosol] + Sodium [cytosol]

259. L-malate reversible transport via proton symport, periplasmatic (MALt2rpp)
   proton [periplasm] + L-malate [periplasm] ⇌ proton [cytosol] + L-malate [cytosol]

260. Malate transport via proton symport (2 H), periplasmatic (MALt2_2pp)
   2 proton [periplasm] + L-malate [periplasm] → 2 proton [cytosol] + L-malate [cytosol]

261. D-Mannose 6-phosphate diffusion extracellular to periplasm (MAN6Ptex)
   D-Mannose 6-phosphate [extracellular space] ⇌ D-Mannose 6-phosphate [periplasm]

262. Mannose-6-phosphate transport via phosphate antiport, periplasmatic (MAN6Pt6_2pp)
   D-Mannose 6-phosphate [periplasm] + 2 hydrogenphosphate [cytosol] → D-Mannose 6-phosphate [cytosol] + 2 hydrogenphosphate [periplasm]

263. mannotriose (beta-1,4) diffusion extracellular to periplasm (MANTRtex)
   mannotriose (beta-1,4) [extracellular space] ⇌ mannotriose (beta-1,4) [periplasm]

264. mannotriose transport via ABC transporter, periplasmatic (MANTRabcpp)
   ATP [cytosol] + Water [cytosol] + mannotriose (beta-1,4) [periplasm] → ADP [cytosol] + proton [cytosol] + mannotriose (beta-1,4) [cytosol] + hydrogenphosphate [cytosol]

265. D-Mannose diffusion extracellular to periplasm (MANtex)
   D-Mannose [extracellular space] ⇌ D-Mannose [periplasm]

266. mannose transport via ABC transporter, periplasmatic (MANabcpp)
   ATP [cytosol] + Water [cytosol] + D-Mannose [periplasm] → ADP [cytosol] + proton [cytosol] + D-Mannose [cytosol] + hydrogenphosphate [cytosol]

267. D-mannose transport via PEP:Pyr PTS, periplasmatic (MANptspp)
   D-Mannose [periplasm] + Phosphoenolpyruvate [cytosol] → D-Mannose 6-phosphate [cytosol] + Pyruvate [cytosol]

268. Melibiose diffusion extracellular to periplasm (MELIBtex)
   Melibiose [extracellular space] ⇌ Melibiose [periplasm]

269. melibiose transport via ABC system (import), periplasmatic (MELIBabcpp)
   ATP [cytosol] + Water [cytosol] + Melibiose [periplasm] → ADP [cytosol] + proton [cytosol] + Melibiose [cytosol] + hydrogenphosphate [cytosol]

270. Melibiose transport in via symport, reversible, periplasmatic (MELIBt2rpp)
   proton [periplasm] + Melibiose [periplasm] ⇌ proton [cytosol] + Melibiose [cytosol]

271. methanol diffusion extracellular to periplasm (MEOHtex)
   methanol [extracellular space] ⇌ methanol [periplasm]

272. Methanol Diffusion, periplasmatic (MEOHt2pp)
   methanol [periplasm] ⇌ methanol [cytosol]

273. L-methionyl-L-alanine diffusion extracellular to periplasm (METALAtex)
   L-methionyl-L-alanine [extracellular space] ⇌ L-methionyl-L-alanine [periplasm]

274. L-methionyl-L-alanine transport via ABC system, periplasmatic (METALAabcpp)
   ATP [cytosol] + Water [cytosol] + L-methionyl-L-alanine [periplasm] → ADP [cytosol] + proton [cytosol] + L-methionyl-L-alanine [cytosol] + hydrogenphosphate [cytosol]

275. L-methionine-R-sulfoxide diffusion extracellular to periplasm (METSOX_R_Ltex)
   L-methionine-R-sulfoxide [extracellular space] ⇌ L-methionine-R-sulfoxide [periplasm]

276. L-methionine R-oxide transport via ABC system, periplasmatic (METSOX2abcpp)
   ATP [cytosol] + Water [cytosol] + L-methionine-R-sulfoxide [periplasm] → ADP [cytosol] + proton [cytosol] + L-methionine-R-sulfoxide [cytosol] + hydrogenphosphate [cytosol]

277. L-Methionine Sulfoxide diffusion extracellular to periplasm (METSOX_S_Ltex)
   L-Methionine Sulfoxide [extracellular space] ⇌ L-Methionine Sulfoxide [periplasm]

278. L-methionine S-oxide transport via ABC system, periplasmatic (METSOX1abcpp)
   ATP [cytosol] + Water [cytosol] + L-Methionine Sulfoxide [periplasm] → ADP [cytosol] + proton [cytosol] + L-Methionine Sulfoxide [cytosol] + hydrogenphosphate [cytosol]

279. D-Methionine diffusion extracellular to periplasm (MET_Dtex)
   D-Methionine [extracellular space] ⇌ D-Methionine [periplasm]

280. D-methionine transport via ABC system, periplasmatic (METDabcpp)
   ATP [cytosol] + Water [cytosol] + D-Methionine [periplasm] → ADP [cytosol] + proton [cytosol] + D-Methionine [cytosol] + hydrogenphosphate [cytosol]

281. L-methionine diffusion extracellular to periplasm (MET_Ltex)
   L-methionine [extracellular space] ⇌ L-methionine [periplasm]

282. L-methionine transport via ABC system, periplasmatic (METabcpp)
   ATP [cytosol] + Water [cytosol] + L-methionine [periplasm] → ADP [cytosol] + proton [cytosol] + L-methionine [cytosol] + hydrogenphosphate [cytosol]

283. magnesium diffusion extracellular to periplasm (MG2tex)
   magnesium [extracellular space] ⇌ magnesium [periplasm]

284. magnesium transport via ABC system, periplasmatic (MG2abcpp)
   ATP [cytosol] + Water [cytosol] + magnesium [periplasm] → ADP [cytosol] + proton [cytosol] + magnesium [cytosol] + hydrogenphosphate [cytosol]

285. magnesium transport in/out via permease (no H+), periplasmatic (MGt5pp)
   magnesium [cytosol] ⇌ magnesium [periplasm]

286. Menaquinone Secretion/ Uptake (Menaquinone 8), periplasmatic (MK8tpp)
   Menaquinone 8 [cytosol] ⇌ Menaquinone 8 [periplasm]

287. Menaquinone 8 diffusion extracellular to periplasm (MQN8tex)
   Menaquinone 8 [extracellular space] ⇌ Menaquinone 8 [periplasm]

288. Mn2+ diffusion extracellular to periplasm (MN2tex)
   Mn2+ [extracellular space] ⇌ Mn2+ [periplasm]

289. manganese transport via ABC system, periplasmatic (MNabcpp)
   ATP [cytosol] + Water [cytosol] + Mn2+ [periplasm] → ADP [cytosol] + proton [cytosol] + Mn2+ [cytosol] + hydrogenphosphate [cytosol]

290. manganese transport in via proton symport, periplasmatic (MNt2pp)
   proton [periplasm] + Mn2+ [periplasm] → proton [cytosol] + Mn2+ [cytosol]

291. D-Mannitol diffusion extracellular to periplasm (MNLtex)
   D-Mannitol [extracellular space] ⇌ D-Mannitol [periplasm]

292. mannitol transport via PEP:Pyr PTS, periplasmatic (MNLptspp)
   D-Mannitol [periplasm] + Phosphoenolpyruvate [cytosol] → D-Mannitol 1-phosphate [cytosol] + Pyruvate [cytosol]

293. Sodium diffusion extracellular to periplasm (NA1tex)
   Sodium [extracellular space] ⇌ Sodium [periplasm]

294. sodium transport out via proton antiport, periplasmatic (NAt3pp)
   proton [periplasm] + Sodium [cytosol] → proton [cytosol] + Sodium [periplasm]

295. Nitrosochloramphenicol diffusion extracellular to periplasm (NCHLPHNCLtex)
   Nitrosochloramphenicol [extracellular space] ⇌ Nitrosochloramphenicol [periplasm]

296. Transport of Ammonium ion, periplasmatic (NH4tbpp)
   Ammonium [periplasm] ⇌ Ammonium [cytosol]

297. Ammonium diffusion extracellular to periplasm (NH4tex)
   Ammonium [extracellular space] ⇌ Ammonium [periplasm]

298. nickel diffusion extracellular to periplasm (NI2tex)
   nickel [extracellular space] ⇌ nickel [periplasm]

299. nickel transport via ABC system, periplasmatic (NIabcpp)
   ATP [cytosol] + Water [cytosol] + nickel [periplasm] → ADP [cytosol] + proton [cytosol] + nickel [cytosol] + hydrogenphosphate [cytosol]

300. NMN diffusion extracellular to periplasm (NMNtex)
   NMN [extracellular space] ⇌ NMN [periplasm]

301. NMN permease, periplasmatic (NMNPpp)
   NMN [periplasm] → NMN [cytosol]

302. Nitrite diffusion extracellular to periplasm (NO2tex)
   Nitrite [extracellular space] ⇌ Nitrite [periplasm]

303. nitrite transport in via proton symport, irreversible, periplasmatic (NO2t2pp)
   proton [periplasm] + Nitrite [periplasm] → proton [cytosol] + Nitrite [cytosol]

304. nitrate transport in via nitrite antiport, periplasmatic (NO3t7pp)
   Nitrite [cytosol] + Nitrate [periplasm] → Nitrite [periplasm] + Nitrate [cytosol]

305. Nitrate diffusion extracellular to periplasm (NO3tex)
   Nitrate [extracellular space] ⇌ Nitrate [periplasm]

306. nitrate transport in via proton symport, periplasmatic (NO3t2pp)
   proton [periplasm] + Nitrate [periplasm] → proton [cytosol] + Nitrate [cytosol]

307. Nitrazepam, Benzalin, Neozepam diffusion extracellular to periplasm (NZPtex)
   Nitrazepam, Benzalin, Neozepam [extracellular space] ⇌ Nitrazepam, Benzalin, Neozepam [periplasm]

308. O2 transport in via diffusion, periplasmatic (O2t5ipp)
   O2 [periplasm] → O2 [cytosol]

309. O2 diffusion extracellular to periplasm (O2tex)
   O2 [extracellular space] ⇌ O2 [periplasm]

310. Oxaloacetate diffusion extracellular to periplasm (OAAtex), EC 5.3.2.2
   Oxaloacetate [extracellular space] ⇌ Oxaloacetate [periplasm]

311. Oxaloacetate transport in via proton symport reversible, periplasmatic (OAAt2rpp)
   proton [periplasm] + Oxaloacetate [periplasm] ⇌ proton [cytosol] + Oxaloacetate [cytosol]

312. octadecanoate (n-C18:0) diffusion extracellular to periplasm (OCDCAtex)
   octadecanoate (n-C18:0) [extracellular space] ⇌ octadecanoate (n-C18:0) [periplasm]

313. Octadecanoate transport via proton symport, periplasmatic (OCDCAt2pp)
   proton [periplasm] + octadecanoate (n-C18:0) [periplasm] → proton [cytosol] + octadecanoate (n-C18:0) [cytosol]

314. Oxalate secretion by diffusion, periplasmatic (OXAtepp)
   oxalate(2-) [cytosol] → oxalate(2-) [periplasm]

315. oxalate(2-) diffusion extracellular to periplasm (OXAtex)
   oxalate(2-) [extracellular space] ⇌ oxalate(2-) [periplasm]

316. Lead diffusion extracellular to periplasm (PBtex)
   Lead [extracellular space] ⇌ Lead [periplasm]

317. Lead (Pb+2) ABC transporter, periplasmatic (PBtpp)
   ATP [cytosol] + Water [cytosol] + Lead [cytosol] → ADP [cytosol] + proton [cytosol] + Lead [periplasm] + hydrogenphosphate [cytosol]

318. p-Cresol diffusion extracellular to periplasm (PCRESOLtex)
   p-Cresol [extracellular space] ⇌ p-Cresol [periplasm]

319. p-cresol transport via proton symport, periplasmatic (PCRESOLt2rpp)
   proton [periplasm] + p-Cresol [periplasm] ⇌ proton [cytosol] + p-Cresol [cytosol]

320. Protoheme diffusion extracellular to periplasm (PHEMEtex)
   Protoheme [extracellular space] ⇌ Protoheme [periplasm]

321. Heme transport via ABC system, periplasmatic (HEMEtipp)
   ATP [cytosol] + Water [cytosol] + Protoheme [periplasm] → ADP [cytosol] + proton [cytosol] + Protoheme [cytosol] + hydrogenphosphate [cytosol]

322. L-phenylalanine diffusion extracellular to periplasm (PHE_Ltex)
   L-phenylalanine [extracellular space] ⇌ L-phenylalanine [periplasm]

323. L-phenylalanine transport via proton symport, periplasmatic (PHEt2pp)
   proton [periplasm] + L-phenylalanine [periplasm] → proton [cytosol] + L-phenylalanine [cytosol]

324. Transport of L-Phenylalanine  via Diffusion, periplasmatic (PHEtecpp)
   L-phenylalanine [periplasm] ⇌ L-phenylalanine [cytosol]

325. Pimelate diffusion extracellular to periplasm (PIMEtex)
   Pimelate [extracellular space] ⇌ Pimelate [periplasm]

326. pimelate transport via diffusion, reversible, periplasmatic (PIMEtrpp)
   Pimelate [periplasm] ⇌ Pimelate [cytosol]

327. phosphate transport via ABC system, periplasmatic (PIabcpp)
   ATP [cytosol] + Water [cytosol] + hydrogenphosphate [periplasm] → ADP [cytosol] + proton [cytosol] + 2 hydrogenphosphate [cytosol]

328. PIt6b irreversible, periplasmatic (PIt6bipp)
   proton [periplasm] + hydrogenphosphate [periplasm] → proton [cytosol] + hydrogenphosphate [cytosol]

329. PIt7ir, periplasmatic (PIt7irpp)
   3 Sodium [periplasm] + hydrogenphosphate [periplasm] → 3 Sodium [cytosol] + hydrogenphosphate [cytosol]

330. hydrogenphosphate diffusion extracellular to periplasm (PItex)
   hydrogenphosphate [extracellular space] ⇌ hydrogenphosphate [periplasm]

331. (R)-Pantothenate diffusion extracellular to periplasm (PNTO_Rtex)
   (R)-Pantothenate [extracellular space] ⇌ (R)-Pantothenate [periplasm]

332. Pantothenate sodium symporter, periplasmatic (PNTOt4pp)
   Sodium [periplasm] + (R)-Pantothenate [periplasm] → Sodium [cytosol] + (R)-Pantothenate [cytosol]

333. Propionate transport via proton symport reversible, periplasmatic (PPAt2rpp)
   proton [cytosol] + Propionate [cytosol] ⇌ proton [periplasm] + Propionate [periplasm]

334. propionate diffusion extracellular to periplasm (PPAtex)
   Propionate [extracellular space] ⇌ Propionate [periplasm]

335. Diphosphate export via proton symport, periplasmatic (PPIt2epp)
   proton [cytosol] + Diphosphate [cytosol] → proton [periplasm] + Diphosphate [periplasm]

336. Diphosphate diffusion extracellular to periplasm (PPItex)
   Diphosphate [extracellular space] ⇌ Diphosphate [periplasm]

337. Phenylpropanoate diffusion extracellular to periplasm (PPPNtex)
   Phenylpropanoate [extracellular space] ⇌ Phenylpropanoate [periplasm]

338. 3-phenylpropionate transport via proton symport, reversible, periplasmatic (PPPNt2rpp)
   proton [periplasm] + Phenylpropanoate [periplasm] ⇌ proton [cytosol] + Phenylpropanoate [cytosol]

339. L-proline diffusion extracellular to periplasm (PRO_Ltex)
   L-proline [extracellular space] ⇌ L-proline [periplasm]

340. Transport of Proline via Pat4, periplasmatic (PROPAT4tepp)
   L-proline [periplasm] ⇌ L-proline [cytosol]

341. L-proline transport via ABC system, periplasmatic (PROabcpp)
   ATP [cytosol] + Water [cytosol] + L-proline [periplasm] → ADP [cytosol] + proton [cytosol] + hydrogenphosphate [cytosol] + L-proline [cytosol]

342. L proline transport in via proton symport, periplasmatic (PROt2pp)
   proton [periplasm] + L-proline [periplasm] → proton [cytosol] + L-proline [cytosol]

343. Na+/Proline-L Symporter, periplasmatic (PROt4pp)
   Sodium [periplasm] + L-proline [periplasm] → Sodium [cytosol] + L-proline [cytosol]

344. Putrescine diffusion extracellular to periplasm (PTRCtex)
   Putrescine [extracellular space] ⇌ Putrescine [periplasm]

345. Putrescine-ABC transport, periplasmatic (PTRCabcpp), EC 3.6.3.31
   ATP [cytosol] + Water [cytosol] + Putrescine [periplasm] → ADP [cytosol] + proton [cytosol] + hydrogenphosphate [cytosol] + Putrescine [cytosol]

346. putrescine transport in via proton symport, periplasmatic (PTRCt2pp)
   proton [periplasm] + Putrescine [periplasm] → proton [cytosol] + Putrescine [cytosol]

347. pyruvate diffusion extracellular to periplasm (PYRtex)
   Pyruvate [extracellular space] ⇌ Pyruvate [periplasm]

348. Riboflavin diffusion extracellular to periplasm (RIBFLVtex)
   Riboflavin [extracellular space] ⇌ Riboflavin [periplasm]

349. riboflavin transport in via proton symport reversible, periplasmatic (RIBFLVt2rpp)
   proton [periplasm] + Riboflavin [periplasm] ⇌ proton [cytosol] + Riboflavin [cytosol]

350. D-ribose diffusion extracellular to periplasm (RIB_Dtex)
   D-ribose [extracellular space] ⇌ D-ribose [periplasm]

351. D-ribose transport via ABC system, periplasmatic (RIBabcpp), EC 3.6.3.17
   ATP [cytosol] + Water [cytosol] + D-ribose [periplasm] → ADP [cytosol] + proton [cytosol] + hydrogenphosphate [cytosol] + D-ribose [cytosol]

352. D-ribose transport out via ABC system, periplasmatic (RIBABCtepp)
   ATP [cytosol] + Water [cytosol] + D-ribose [cytosol] → ADP [cytosol] + proton [cytosol] + hydrogenphosphate [cytosol] + D-ribose [periplasm]

353. L-Rhamnose diffusion extracellular to periplasm (RMNtex)
   L-Rhamnose [extracellular space] ⇌ L-Rhamnose [periplasm]

354. L-rhamnose transport via proton symport, periplasmatic (RMNt2pp)
   proton [periplasm] + L-Rhamnose [periplasm] ⇌ proton [cytosol] + L-Rhamnose [cytosol]

355. Salicin diffusion extracellular to periplasm (SALCNtex)
   Salicin [extracellular space] ⇌ Salicin [periplasm]

356. salicin transport via PEP:Pyr PTS, periplasmatic (SALCptspp)
   Phosphoenolpyruvate [cytosol] + Salicin [periplasm] → Pyruvate [cytosol] + Salicin 6-phosphate [cytosol]

357. D-glucitol diffusion extracellular to periplasm (SBT_Dtex)
   D-glucitol [extracellular space] ⇌ D-glucitol [periplasm]

358. D sorbitol transport via PEPPyr PTS, periplasmatic (SBTptspp)
   Phosphoenolpyruvate [cytosol] + D-glucitol [periplasm] → Pyruvate [cytosol] + D-Sorbitol 6-phosphate [cytosol]

359. D sorbitol transport in via proton symport, periplasmatic (SBTt6pp)
   proton [periplasm] + D-glucitol [periplasm] ⇌ proton [cytosol] + D-glucitol [cytosol]

360. selenite diffusion extracellular to periplasm (SELNItex)
   selenite [extracellular space] ⇌ selenite [periplasm]

361. selenate diffusion extracellular to periplasm (SELtex)
   selenate [extracellular space] ⇌ selenate [periplasm]

362. D-serine diffusion extracellular to periplasm (SER_Dtex)
   D-serine [extracellular space] ⇌ D-serine [periplasm]

363. d_Serine transport via proton symport, periplasmatic (DSERt2rpp)
   proton [periplasm] + D-serine [periplasm] ⇌ proton [cytosol] + D-serine [cytosol]

364. L-serine diffusion extracellular to periplasm (SER_Ltex)
   L-serine [extracellular space] ⇌ L-serine [periplasm]

365. Major Facilitator (Mfs) Tcdb:2.A.18.8.1, periplasmatic (r2471pp)
   proton [periplasm] + L-serine [periplasm] → proton [cytosol] + L-serine [cytosol]

366. Major Facilitator (Mfs) Tcdb:2.A.1.44.1, periplasmatic (r2526pp)
   L-serine [periplasm] ⇌ L-serine [cytosol]

367. Siroheme diffusion extracellular to periplasm (SHEMEtex)
   Siroheme [extracellular space] ⇌ Siroheme [periplasm]

368. Siroheme transport via ABC system, periplasmatic (SHEMEabcpp)
   ATP [cytosol] + Water [cytosol] + Siroheme [periplasm] → ADP [cytosol] + proton [cytosol] + hydrogenphosphate [cytosol] + Siroheme [cytosol]

369. sulfate diffusion extracellular to periplasm (SO4tex)
   sulfate [extracellular space] ⇌ sulfate [periplasm]

370. sulfate transport via ABC system, periplasmatic (SULabcpp), EC 3.6.3.25
   ATP [cytosol] + Water [cytosol] + sulfate [periplasm] → ADP [cytosol] + proton [cytosol] + hydrogenphosphate [cytosol] + sulfate [cytosol]

371. Spermidine diffusion extracellular to periplasm (SPMDtex)
   Spermidine [extracellular space] ⇌ Spermidine [periplasm]

372. spermidine transport via ABC system, periplasmatic (SPMDabcpp), EC 3.6.3.31
   ATP [cytosol] + Water [cytosol] + Spermidine [periplasm] → ADP [cytosol] + proton [cytosol] + hydrogenphosphate [cytosol] + Spermidine [cytosol]

373. Sucrose diffusion extracellular to periplasm (SUCRtex)
   Sucrose [extracellular space] ⇌ Sucrose [periplasm]

374. sucrose transport via PEP:Pyr PTS, periplasmatic (SUCptspp)
   Phosphoenolpyruvate [cytosol] + Sucrose [periplasm] → Pyruvate [cytosol] + Sucrose 6-phosphate [cytosol]

375. Thiamin diffusion extracellular to periplasm (THMtex)
   Thiamin [extracellular space] ⇌ Thiamin [periplasm]

376. thiamine transport via ABC system, periplasmatic (THMabcpp)
   ATP [cytosol] + Water [cytosol] + Thiamin [periplasm] → ADP [cytosol] + proton [cytosol] + hydrogenphosphate [cytosol] + Thiamin [cytosol]

377. L-threonine diffusion extracellular to periplasm (THR_Ltex)
   L-threonine [extracellular space] ⇌ L-threonine [periplasm]

378. L-threonine reversible transport via proton symport, periplasmatic (THRt2rpp)
   proton [periplasm] + L-threonine [periplasm] ⇌ proton [cytosol] + L-threonine [cytosol]

379. Trimethylamine N-oxide diffusion extracellular to periplasm (TMAOtex)
   Trimethylamine N-oxide [extracellular space] ⇌ Trimethylamine N-oxide [periplasm]

380. trimethylamine diffusion extracellular to periplasm (TMAtex)
   trimethylamine [extracellular space] ⇌ trimethylamine [periplasm]

381. Trehalose diffusion extracellular to periplasm (TREtex)
   Trehalose [extracellular space] ⇌ Trehalose [periplasm]

382. trehalose transport via PEP:Pyr PTS, periplasmatic (TREptspp), EC 2.7.1.69
   Phosphoenolpyruvate [cytosol] + Trehalose [periplasm] → Pyruvate [cytosol] + alpha,alpha-Trehalose 6-phosphate [cytosol]

383. L-tryptophan diffusion extracellular to periplasm (TRP_Ltex)
   L-tryptophan [extracellular space] ⇌ L-tryptophan [periplasm]

384. L-tryptophan reversible transport via proton symport, periplasmatic (TRPt2rpp)
   proton [periplasm] + L-tryptophan [periplasm] ⇌ proton [cytosol] + L-tryptophan [cytosol]

385. thiosulfate(2-) diffusion extracellular to periplasm (TSULtex)
   thiosulfate(2-) [extracellular space] ⇌ thiosulfate(2-) [periplasm]

386. thiosulfate transport via ABC system, periplasmatic (TSULabcpp), EC 3.6.3.25
   ATP [cytosol] + Water [cytosol] + thiosulfate(2-) [periplasm] → ADP [cytosol] + proton [cytosol] + hydrogenphosphate [cytosol] + thiosulfate(2-) [cytosol]

387. tetradecanoate (n-C14:0) diffusion extracellular to periplasm (TTDCAtex)
   tetradecanoate (n-C14:0) [extracellular space] ⇌ tetradecanoate (n-C14:0) [periplasm]

388. Tetradecanoate transport via proton symport, periplasmatic (TTDCAt2pp)
   proton [periplasm] + tetradecanoate (n-C14:0) [periplasm] → proton [cytosol] + tetradecanoate (n-C14:0) [cytosol]

389. L-tyrosine diffusion extracellular to periplasm (TYR_Ltex)
   L-tyrosine [extracellular space] ⇌ L-tyrosine [periplasm]

390. L-tyrosine reversible transport via proton symport, periplasmatic (TYRt2rpp)
   proton [periplasm] + L-tyrosine [periplasm] ⇌ proton [cytosol] + L-tyrosine [cytosol]

391. uracil diffusion extracellular to periplasm (URAtex)
   uracil [extracellular space] ⇌ uracil [periplasm]

392. uracil transport in via proton symport, periplasmatic (URAt2pp)
   proton [periplasm] + uracil [periplasm] → proton [cytosol] + uracil [cytosol]

393. L-valine diffusion extracellular to periplasm (VAL_Ltex)
   L-valine [extracellular space] ⇌ L-valine [periplasm]

394. L-valine transport via ABC system, periplasmatic (VALabcpp)
   ATP [cytosol] + Water [cytosol] + L-valine [periplasm] → ADP [cytosol] + proton [cytosol] + hydrogenphosphate [cytosol] + L-valine [cytosol]

395. L-valine reversible transport via proton symport, periplasmatic (VALt2rpp)
   proton [periplasm] + L-valine [periplasm] ⇌ proton [cytosol] + L-valine [cytosol]

396. Xanthine diffusion extracellular to periplasm (XANtex)
   Xanthine [extracellular space] ⇌ Xanthine [periplasm]

397. xanthine transport in via proton symport, periplasmatic (XANt2pp)
   proton [periplasm] + Xanthine [periplasm] → proton [cytosol] + Xanthine [cytosol]

398. xanthosine diffusion extracellular to periplasm (XTSNtex)
   xanthosine [extracellular space] ⇌ xanthosine [periplasm]

399. Xanthosine transport via proton symport (periplasm), periplasmatic (XTSNt2rpp)
   proton [periplasm] + xanthosine [periplasm] ⇌ proton [cytosol] + xanthosine [cytosol]

400. aldehydo-D-xylose diffusion extracellular to periplasm (XYL_Dtex)
   aldehydo-D-xylose [extracellular space] ⇌ aldehydo-D-xylose [periplasm]

401. D-xylose transport via ABC system, periplasmatic (XYLabcpp)
   ATP [cytosol] + Water [cytosol] + aldehydo-D-xylose [periplasm] → ADP [cytosol] + proton [cytosol] + hydrogenphosphate [cytosol] + aldehydo-D-xylose [cytosol]

402. D-Xylose Reversible Transport, periplasmatic (XYLtpp)
   aldehydo-D-xylose [periplasm] ⇌ aldehydo-D-xylose [cytosol]

403. Zinc diffusion extracellular to periplasm (ZN2tex)
   Zinc [extracellular space] ⇌ Zinc [periplasm]

404. zinc transport via ABC system, periplasmatic (ZNabcpp), EC 3.6.3.5
   ATP [cytosol] + Water [cytosol] + Zinc [periplasm] → ADP [cytosol] + proton [cytosol] + hydrogenphosphate [cytosol] + Zinc [cytosol]